28129.60 (emmamglass/PATHGENN): Drug metabolism - other enzymes
Organism: Prevotella denticola
9 reactions and 10 genes.
The model file names no subsystems; reactions are grouped by the subsystem or pathway that their identifiers have in BiGG, VMH, KEGG or MetaCyc, so a group may be only a fragment of its pathway.
The model names genes by KEGG entries, such as pdn:HMPREF9137_0551. These are probably homologs, not this organism's own genes.

1. 5'-deoxy-5-fluorocytidine aminohydrolase (rxn11749_c), EC 3.5.4.5
   5'-Deoxy-5-fluorocytidine + H2O + H+ ⇌ Doxifluridine + NH3  (cytosol)
   Genes: pdn:HMPREF9137_0551 or dau:Daud_2046

2. 5-fluorouridine:phosphate alpha-D-ribosyltransferase (rxn11757_c), EC 2.4.2.3
   Ribose 1-phosphate + 5-FU → 5-Fluorouridine + Phosphate  (cytosol)
   Genes: pdn:HMPREF9137_1328

3. ATP:5-fluorouridine 5'-phosphotransferase (rxn11760_c), EC 2.7.1.48
   5-Fluorouridine + ATP ⇌ 5-Fluorouridine monophosphate + ADP + H+  (cytosol)
   Genes: pdn:HMPREF9137_0565 or pdn:HMPREF9137_1827

4. 6-Methylthiopurine 5'-Monophosphate Ribonucleotide:Diphosphate Phospho-D-Ribosyltransferase (rxn11766_c), EC 2.4.2.8
   6-Methylmercaptopurine + PRPP ⇌ 6-Methylthioinosine-5'-monophosphate + PPi + H+  (cytosol)
   Genes: pdn:HMPREF9137_0050

5. 6-Thioinosine 5'-Monophosphate:Diphosphate Phospho-D-Ribosyltransferase (rxn11765_c), EC 2.4.2.8
   Mercaptopurine + PRPP ⇌ 6-Thioinosine 5'-monophosphate + PPi + H+  (cytosol)
   Genes: pdn:HMPREF9137_0050

6. 6-thioinosine 5'-monophosphate:NAD+ oxidoreductase (rxn11768_c), EC 1.1.1.205
   6-Thioinosine 5'-monophosphate + H2O + NAD ⇌ 6-Thioxanthine 5'-monophosphate + NADH + H+  (cytosol)
   Genes: pdn:HMPREF9137_0247 or agg:C1N71_11735

7. 6-Thioxanthine 5'-Monophosphate:L-Glutamine Amido-Ligase (Amp-Forming) (rxn11772_c), EC 6.3.5.2
   H2O + ATP + L-Glutamine + 6-Thioxanthine 5'-monophosphate ⇌ 6-Thioguanosine monophosphate + PPi + AMP + L-Glutamate + 3 H+  (cytosol)
   Genes: pdn:HMPREF9137_1452

8. 6-Thioguanosine Monophosphate:Diphosphate Phospho-D-Ribosyltransferase (rxn11773_c), EC 2.4.2.8
   Thioguanine + PRPP ⇌ 6-Thioguanosine monophosphate + PPi + H+  (cytosol)
   Genes: pdn:HMPREF9137_0050

9. ATP:5-fluorodeoxyuridine 5'-phosphotransferase (rxn11761_c), EC 2.7.1.21
   Floxuridine + ATP ⇌ 5-Fluorodeoxyuridine monophosphate + ADP + H+  (cytosol)
   Genes: pdn:HMPREF9137_2237

Genes: pdn:HMPREF9137_0565, pdn:HMPREF9137_1827, pdn:HMPREF9137_0247, agg:C1N71_11735, pdn:HMPREF9137_0551, dau:Daud_2046, pdn:HMPREF9137_1328, pdn:HMPREF9137_0050, pdn:HMPREF9137_2237, pdn:HMPREF9137_1452